# Mannose Metabolism (SMP0412894)

Organism: Escherichia coli O55:H7 str. CB9615
Category: Metabolite Pathway / Metabolic
Propagated by homology from SMP0000842

## Description
Escherichia coli can utilize D-mannose for its sole carbon and energy source. Alpha-D-mannose is introduced into the cytoplasm through a mannose PTS permease. A phosphotransferase system (PTS) takes up mannose producing D-mannose-6-phosphate which is then converted to D-fructose-6-phosphate via an isomerase. D-fructose-6-phosphate is an intermediate of glycolysis and can enter the pathways of metabolism. The first two enzymes in the pathway catalyze isomerizations that interconvert phosphorylated aldohexoses (β-D-glucose-6-phosphate, D-mannose-6-phosphate) and phosphorylated ketohexoses (D-fructose-6-phosphate). The reaction catalyzed by mannose-6-phosphate isomerase that produces D-mannose-6-phosphate is the first committed step in the biosynthesis of the activated mannose donor GDP-α-D-mannose. D-mannose-6-phosphate is then converted to GDP-D-mannose by the interaction of phosphomannomutase and mannose-1-phosphate guanylyltransferase. GDP-D-mannose produces GDP-L-fucose beginning with the dehydration to GDP-4-dehydro-6-deoxy-D-mannose. GDP-fucose is synthesized by a two step epimerase and reductase of GDP-4-dehydro-6-deoxy-D-mannose. L-fucose then enters the colanic acid building blocks biosynthesis pathway.

## References
PMID 6397402, PMID 9097039, PMID 9278503, PMID 7815923, PMID 8759852, PMID 9097040, PMID 2457575, PMID 2411636, PMID 2960675, PMID 2951378